AGORA2 Acinetobacter sp SH024: Purine synthesis
Organism: Acinetobacter sp SH024
12 reactions and 11 genes.

reaction | equation | compartment | EC | gene rule | PMID
adenylsuccinate lyase | N6-(1,2-Dicarboxyethyl)-AMP <-> AMP + Fumarate | cytosol | 4.3.2.2 | HMPREF0013_RS15340 | -
adenylosuccinate lyase | (S)-2-[5-Amino-1-(5-phospho-D-ribosyl)imidazole-4-carboxamido]succinate <-> 5-Amino-1-(5-Phospho-D-ribosyl)imidazole-4-carboxamide + Fumarate | cytosol | 4.3.2.2 | HMPREF0013_RS15340 | -
Phosphoribosylaminoimidazolecarboxamide Formyltransferase | 10-Formyltetrahydrofolate + 5-Amino-1-(5-Phospho-D-ribosyl)imidazole-4-carboxamide <-> 5-Formamido-1-(5-phospho-D-ribosyl)imidazole-4-carboxamide + 5,6,7,8-Tetrahydrofolate | cytosol | 2.1.2.3 | HMPREF0013_RS13940 and HMPREF0013_RS13940 | -
IMP Cyclohydrolase | H2O + IMP <-> 5-Formamido-1-(5-phospho-D-ribosyl)imidazole-4-carboxamide | cytosol | 2.1.2.3, 3.5.4.10 | HMPREF0013_RS13940 and HMPREF0013_RS13940 | -
Glutamine Phosphoribosyldiphosphate Amidotransferase | L-glutamine + H2O + 5-Phospho-alpha-D-ribose 1-diphosphate -> L-glutamate + Diphosphate + 5-Phospho-beta-D-ribosylamine | cytosol | 2.4.2.14 | HMPREF0013_RS14275 | -
phosphoribosylglycinamide synthetase | ATP + Glycine + 5-Phospho-beta-D-ribosylamine -> ADP + N1-(5-Phospho-D-ribosyl)glycinamide + H+ + phosphate | cytosol | 6.3.4.13 | HMPREF0013_RS13945 | -
phosphoribosylglycinamide formyltransferase, irreversible | 10-Formyltetrahydrofolate + N1-(5-Phospho-D-ribosyl)glycinamide -> N2-Formyl-N1-(5-phospho-D-ribosyl)glycinamide + H+ + 5,6,7,8-Tetrahydrofolate | cytosol | 2.1.2.2 | HMPREF0013_RS0105500 | -
Phosphoribosylformylglycinamidine Synthase | ATP + N2-Formyl-N1-(5-phospho-D-ribosyl)glycinamide + L-glutamine + H2O -> ADP + 2-(Formamido)-N1-(5-phospho-D-ribosyl)acetamidine + L-glutamate + H+ + phosphate | cytosol | 6.3.5.3 | HMPREF0013_RS15865 and unknown gene and HMPREF0013_RS15865 | -
phosphoribosylaminoimidazole synthase | ATP + 2-(Formamido)-N1-(5-phospho-D-ribosyl)acetamidine -> ADP + 5-amino-1-(5-phospho-D-ribosyl)imidazole + 2 H+ + phosphate | cytosol | 6.3.3.1 | HMPREF0013_RS0105495 | -
Phosphoribosylaminoimidazole carboxylase | 5-amino-1-(5-phospho-D-ribosyl)imidazole + ATP + Bicarbonate -> 5-amino-1-(5-phospho-D-ribosyl)imidazole-4-carboxylate + ADP + H+ + phosphate | cytosol | 4.1.1.21 | HMPREF0013_RS23760 and HMPREF0013_RS23755 | -
phosphoribosylaminoimidazolesuccinocarboxamide synthase | 5-amino-1-(5-phospho-D-ribosyl)imidazole-4-carboxylate + L-aspartate + ATP -> (S)-2-[5-Amino-1-(5-phospho-D-ribosyl)imidazole-4-carboxamido]succinate + ADP + H+ + phosphate | cytosol | 6.3.2.6 | HMPREF0013_RS19000 | -
GAR transformylase-T | ATP + Formate + N1-(5-Phospho-D-ribosyl)glycinamide -> ADP + N2-Formyl-N1-(5-phospho-D-ribosyl)glycinamide + H+ + phosphate | cytosol | 2.1.2.- | HMPREF0013_RS08305 | -